tetrahydrofolate biosynthesis II in an organism or community that the file does not name
Subsystem of Rectum.out.p_ctg.gfa.seq.fa.len.linear.fa.bin.1271 (ParkinsonLab/ChickenGIT_modeling), a genome-scale metabolic model of an organism or community that the file does not name. It holds 4 reactions and 1 gene.

reaction | equation | compartment | EC | gene rule | PMID
10-Formyltetrahydrofolate:L-glutamate ligase (ADP-forming) | ATP + L-Glutamate + 10-Formyltetrahydrofolate => Phosphate + H+ + ADP + 10-Formyl-THF-L-glutamate | cytosol | 6.3.2.12 | sequence_1_970067_971035 | -
2-amino-4-hydroxy-6-hydroxymethyl-7,8-dihydropteridine:4-aminobenzoate 2-amino-4-hydroxydihydropteridine-6-methenyltransferase | ABEE + 6-hydroxymethyl dihydropterin => H2O + Dihydropteroate | cytosol | 2.5.1.15 | - | -
7,8-dihydropteroate:L-glutamate ligase (ADP-forming) | ATP + L-Glutamate + Dihydropteroate => Phosphate + H+ + ADP + Dihydrofolate | cytosol | 6.3.2.12 | sequence_1_970067_971035 | -
2-amino-4-hydroxy-6-hydroxymethyl-7,8-dihydropteridine-diphosphate:4-aminobenzoate 2-amino-4-hydroxydihydropteridine-6-methenyltransferase | ABEE + 2-Amino-4-hydroxy-6-hydroxymethyl-7-8-dihydropteridinediphosphate => PPi + H+ + Dihydropteroate | cytosol | 2.5.1.15 | - | -